Cardiolipin Biosynthesis CL(18:0/20:2(11Z,14Z)/16:0/22:5(4Z,7Z,10Z,13Z,16Z)) (SMP0650913)

Organism: Rattus norvegicus
Category: Metabolite Pathway / Metabolic
Propagated by homology from SMP0213006

Summary
Cardiolipin (CL) is an important component of the inner mitochondrial membrane where it constitutes about 20% of the total lipid composition. It is essential for the optimal function of numerous enzymes that are involved in mitochondrial energy metabolism (Wikipedia). Cardiolipin biosynthesis occurs mainly in the mitochondria, but there also exists an alternative synthesis route for CDP-diacylglycerol that takes place in the endoplasmic reticulum. This second route may supplement this pathway. All membrane-localized enzymes are coloured dark green in the image. First, dihydroxyacetone phosphate (or glycerone phosphate) from glycolysis is used by the cytosolic enzyme glycerol-3-phosphate dehydrogenase [NAD(+)] to synthesize sn-glycerol 3-phosphate. Second, the mitochondrial outer membrane enzyme glycerol-3-phosphate acyltransferase esterifies an acyl-group to the sn-1 position of sn-glycerol 3-phosphate to form 1-acyl-sn-glycerol 3-phosphate (lysophosphatidic acid or LPA). Third, the enzyme 1-acyl-sn-glycerol-3-phosphate acyltransferase converts LPA into phosphatidic acid (PA or 1,2-diacyl-sn-glycerol 3-phosphate) by esterifying an acyl-group to the sn-2 position of the glycerol backbone. PA is then transferred to the inner mitochondrial membrane to continue cardiolipin synthesis. Fourth, magnesium-dependent phosphatidate cytidylyltransferase catalyzes the conversion of PA into CDP-diacylglycerol. Fifth, CDP-diacylglycerol--glycerol-3-phosphate 3-phosphatidyltransferase synthesizes phosphatidylglycerophosphate (PGP). Sixth, phosphatidylglycerophosphatase and protein-tyrosine phosphatase dephosphorylates PGP to form phosphatidylglycerol (PG). Last, cardiolipin synthase catalyzes the synthesis of cardiolipin by transferring a phosphatidyl group from a second CDP-diacylglycerol to PG. It requires a divalent metal cation cofactor.

References
PMID 15057822, PMID 22673903, PMID 15489334, PMID 15632090